Biosynthesis of cofactors - Ceratina calcarata (carpenter bee)
KEGG pathway ccal01240
Organism: Ceratina calcarata (carpenter bee) (Eukaryotes > Animals > Insects > Hymenoptera)
Projected from a reference pathway through KEGG orthologs, so not all of it need apply to this organism.
Class: Pathway map

Heme biosynthesis, animals and fungi, glycine => heme (module M00868, complete in this genome):
1. Glycine => 5-Aminolevulinate. Succinyl-CoA + Glycine <=> 5-Aminolevulinate + CoA + CO2 (R00830, EC 2.3.1.37). Catalysed by 5-aminolevulinate synthase: Alas (108624863).
2. 5-Aminolevulinate => Porphobilinogen. 2 5-Aminolevulinate <=> Porphobilinogen + 2 H2O (R00036, EC 4.2.1.24). Catalysed by porphobilinogen synthase: Pbgs (108625340).
3. Porphobilinogen => Hydroxymethylbilane. 4 Porphobilinogen + H2O <=> Hydroxymethylbilane + 4 Ammonia (R00084, EC 2.5.1.61). Catalysed by hydroxymethylbilane synthase: l(3)02640 (108624511).
4. Hydroxymethylbilane => Uroporphyrinogen III. Hydroxymethylbilane <=> Uroporphyrinogen III + H2O (R03165, EC 4.2.1.75). Catalysed by uroporphyrinogen-III synthase: Uros1 (108628143).
5. Uroporphyrinogen III => Coproporphyrinogen III. Uroporphyrinogen III <=> Coproporphyrinogen III + 4 CO2 (R03197, EC 4.1.1.37). Catalysed by uroporphyrinogen decarboxylase: Urod (108626727).
6. Coproporphyrinogen III => Protoporphyrinogen IX. Coproporphyrinogen III + Oxygen <=> Protoporphyrinogen IX + 2 CO2 + 2 H2O (R03220, EC 1.3.3.3). Catalysed by coproporphyrinogen III oxidase: Coprox (108623932).
7. Protoporphyrinogen IX => Protoporphyrin. Protoporphyrinogen IX + 3 Oxygen <=> Protoporphyrin + 3 Hydrogen peroxide (R03222, EC 1.3.3.4). Catalysed by protoporphyrinogen/coproporphyrinogen III oxidase: Ppox (108627283).
8. Protoporphyrin => Heme. Protoporphyrin + Fe2+ <=> Heme + 2 H+ (R00310, EC 4.98.1.1). Catalysed by protoporphyrin/coproporphyrin ferrochelatase: FeCH (108624226).

Ubiquinone biosynthesis, eukaryotes, 4-hydroxybenzoate + polyprenyl-PP => ubiquinone (module M00128, complete in this genome):
1. 4-Hydroxybenzoate + all-trans-Polyprenyl diphosphate => 4-Hydroxy-3-polyprenylbenzoate. all-trans-Polyprenyl diphosphate + 4-Hydroxybenzoate <=> 4-Hydroxy-3-polyprenylbenzoate + Diphosphate (R05000, EC 2.5.1.39). Catalysed by 4-hydroxybenzoate polyprenyltransferase: Coq2 (108631680).
2. 4-Hydroxy-3-polyprenylbenzoate => 3,4-Dihydroxy-5-polyprenylbenzoate. 4-Hydroxy-3-polyprenylbenzoate + 2 Reduced [2Fe-2S] ferredoxin + Oxygen + 2 H+ <=> 3,4-Dihydroxy-5-polyprenylbenzoate + 2 Oxidized [2Fe-2S] ferredoxin + H2O (R08770, EC 1.14.15.45). Catalysed by 4-hydroxy-3-polyprenylbenzoate 5-hydroxylase / 2-methoxy-6-polyprenylphenol 4-hydroxylase: Coq6 (108622830).
3. 3,4-Dihydroxy-5-polyprenylbenzoate => 3-Methoxy-4-hydroxy-5-polyprenylbenzoate. 3,4-Dihydroxy-5-polyprenylbenzoate + S-Adenosyl-L-methionine <=> 3-Methoxy-4-hydroxy-5-polyprenylbenzoate + S-Adenosyl-L-homocysteine (R08771, EC 2.1.1.114). Catalysed by polyprenyldihydroxybenzoate methyltransferase / 3-demethylubiquinol 3-O-methyltransferase: Coq3 (108625765).
4. 3-Methoxy-4-hydroxy-5-polyprenylbenzoate => 2-Polyprenyl-6-methoxyphenol. 3-Methoxy-4-hydroxy-5-polyprenylbenzoate <=> 2-Polyprenyl-6-methoxyphenol + CO2 (R08772, EC 4.1.1.130). Catalysed by 4-hydroxy-3-methoxy-5-polyprenylbenzoate decarboxylase: 108627571.
5. 2-Polyprenyl-6-methoxyphenol => 2-Methoxy-6-all-trans-polyprenyl-1,4-benzoquinol. 2-Polyprenyl-6-methoxyphenol + 2 Reduced [2Fe-2S] ferredoxin + Oxygen + 2 H+ <=> 2-Methoxy-6-all-trans-polyprenyl-1,4-benzoquinol + 2 Oxidized [2Fe-2S] ferredoxin + H2O (R13426, EC 1.14.15.46). Catalysed by 4-hydroxy-3-polyprenylbenzoate 5-hydroxylase / 2-methoxy-6-polyprenylphenol 4-hydroxylase: Coq6.
6. 2-Methoxy-6-all-trans-polyprenyl-1,4-benzoquinol => 5-Methoxy-2-methyl-3-(all-trans-polyprenyl)benzene-1,4-diol. S-Adenosyl-L-methionine + 2-Methoxy-6-all-trans-polyprenyl-1,4-benzoquinol <=> S-Adenosyl-L-homocysteine + 5-Methoxy-2-methyl-3-(all-trans-polyprenyl)benzene-1,4-diol (R09737, EC 2.1.1.201). Catalysed by 2-methoxy-6-polyprenyl-1,4-benzoquinol methylase: Coq5 (108631740).
7. 5-Methoxy-2-methyl-3-(all-trans-polyprenyl)benzene-1,4-diol => 2-Polyprenyl-3-methyl-6-methoxy-1,4-benzoquinone. Reaction R13456. No gene is listed for this step.
8. 2-Polyprenyl-3-methyl-6-methoxy-1,4-benzoquinone => 2-Polyprenyl-3-methyl-5-hydroxy-6-methoxy-1,4-benzoquinone. 2-Polyprenyl-3-methyl-6-methoxy-1,4-benzoquinone + NADH + Oxygen <=> 2-Polyprenyl-3-methyl-5-hydroxy-6-methoxy-1,4-benzoquinone + NAD+ + H2O (R13408, EC 1.14.13.253). Catalysed by 3-demethoxyubiquinone 3-hydroxylase (NADH): Coq7 (108630996).
9. 2-Polyprenyl-3-methyl-5-hydroxy-6-methoxy-1,4-benzoquinone => Ubiquinone. 2-Polyprenyl-3-methyl-5-hydroxy-6-methoxy-1,4-benzoquinone + S-Adenosyl-L-methionine <=> Ubiquinone + S-Adenosyl-L-homocysteine (R08781, EC 2.1.1.64). Catalysed by polyprenyldihydroxybenzoate methyltransferase / 3-demethylubiquinol 3-O-methyltransferase: Coq3.

Adenine ribonucleotide biosynthesis, IMP => ADP,ATP (module M00049, complete in this genome):
1. IMP => N6-(1,2-Dicarboxyethyl)-AMP. GTP + IMP + L-Aspartate <=> GDP + Orthophosphate + N6-(1,2-Dicarboxyethyl)-AMP (R01135, EC 6.3.4.4). Catalysed by adenylosuccinate synthase: Adss (108628372).
2. N6-(1,2-Dicarboxyethyl)-AMP => AMP. N6-(1,2-Dicarboxyethyl)-AMP <=> Fumarate + AMP (R01083, EC 4.3.2.2). Catalysed by adenylosuccinate lyase: Adsl (108626148).
3. AMP => ADP. ATP + AMP <=> 2 ADP (R00127, EC 2.7.4.3). Catalysed by adenylate kinase: 108623448, Ak2 (108625592), Ak1 (108626571), 113464199; adenylate kinase: Ak6 (108630257); adenylate/nucleoside-diphosphate kinase: 108631100. Alternatively: Nucleoside triphosphate + AMP <=> NDP + ADP (R00333, EC 2.7.4.10). Catalysed by nucleoside-triphosphate--adenylate kinase: Ak3 (108623078).
4. ADP => ATP. ATP + NDP <=> ADP + Nucleoside triphosphate (R00331, EC 2.7.4.6). Catalysed by nucleoside-diphosphate kinase: awd (108621969), 108624231, nmdyn-D7 (108626126); adenylate/nucleoside-diphosphate kinase: 108631100.

Pyrimidine ribonucleotide biosynthesis, UMP => UDP/UTP,CDP/CTP (module M00052, complete in this genome):
1. UMP <=> UDP. ATP + UMP <=> ADP + UDP (R00158, EC 2.7.4.14). Catalysed by UMP-CMP kinase: Dak1 (108630294).
2. UDP <=> UTP. ATP + UDP <=> ADP + UTP (R00156, EC 2.7.4.6). Catalysed by nucleoside-diphosphate kinase: awd, 108624231, nmdyn-D7; adenylate/nucleoside-diphosphate kinase: 108631100.
3. UTP => CTP. ATP + UTP + Ammonia <=> ADP + Orthophosphate + CTP (R00571, EC 6.3.4.2). Catalysed by CTP synthase: Ctps (108631573). Alternatively: ATP + UTP + L-Glutamine + H2O <=> ADP + Orthophosphate + CTP + L-Glutamate (R00573, EC 6.3.4.2). Catalysed by CTP synthase: Ctps.
4. CTP <=> CDP. ATP + CDP <=> ADP + CTP (R00570, EC 2.7.4.6). Catalysed by nucleoside-diphosphate kinase: awd, 108624231, nmdyn-D7; adenylate/nucleoside-diphosphate kinase: 108631100.

C1-unit interconversion, eukaryotes (module M00141, complete in this genome):
1. Tetrahydrofolate => 5,10-Methylenetetrahydrofolate. 5,10-Methylenetetrahydrofolate + Glycine + H2O <=> Tetrahydrofolate + L-Serine (R00945, EC 2.1.2.1). Catalysed by glycine hydroxymethyltransferase: Shmt (108625541).
2. 5,10-Methylenetetrahydrofolate <=> 5,10-Methenyltetrahydrofolate. 5,10-Methylenetetrahydrofolate + NADP+ <=> 5,10-Methenyltetrahydrofolate + NADPH (R01220, EC 1.5.1.5). Catalysed by methylenetetrahydrofolate dehydrogenase (NADP+) / methenyltetrahydrofolate cyclohydrolase / formyltetrahydrofolate synthetase: pug (108624805). Alternatively: 5,10-Methylenetetrahydrofolate + NAD+ <=> 5,10-Methenyltetrahydrofolate + NADH (R01218, EC 1.5.1.15). Catalysed by methylenetetrahydrofolate dehydrogenase(NAD+) / 5,10-methenyltetrahydrofolate cyclohydrolase: 108631274.
3. 5,10-Methenyltetrahydrofolate <=> 10-Formyltetrahydrofolate. 5,10-Methenyltetrahydrofolate + H2O <=> 10-Formyltetrahydrofolate + H+ (R01655, EC 3.5.4.9). Catalysed by methylenetetrahydrofolate dehydrogenase (NADP+) / methenyltetrahydrofolate cyclohydrolase / formyltetrahydrofolate synthetase: pug; methylenetetrahydrofolate dehydrogenase(NAD+) / 5,10-methenyltetrahydrofolate cyclohydrolase: 108631274.
4. 10-Formyltetrahydrofolate => Tetrahydrofolate. Tetrahydrofolate + Formate + ATP <=> ADP + Orthophosphate + 10-Formyltetrahydrofolate (R00943, EC 6.3.4.3). Catalysed by methylenetetrahydrofolate dehydrogenase (NADP+) / methenyltetrahydrofolate cyclohydrolase / formyltetrahydrofolate synthetase: pug.

Coenzyme A biosynthesis, pantothenate => CoA (module M00120, complete in this genome):
1. Pantothenate => D-4'-Phosphopantothenate. ATP + Pantothenate <=> ADP + D-4'-Phosphopantothenate (R03018, EC 2.7.1.33). Catalysed by type II pantothenate kinase: fbl (108630633).
2. D-4'-Phosphopantothenate => (R)-4'-Phosphopantothenoyl-L-cysteine. ATP + D-4'-Phosphopantothenate + L-Cysteine <=> AMP + Diphosphate + (R)-4'-Phosphopantothenoyl-L-cysteine (R04230, EC 6.3.2.51). Catalysed by phosphopantothenate---cysteine ligase (ATP): Ppcs (108628133).
3. (R)-4'-Phosphopantothenoyl-L-cysteine => Pantetheine 4'-phosphate. (R)-4'-Phosphopantothenoyl-L-cysteine <=> Pantetheine 4'-phosphate + CO2 (R03269, EC 4.1.1.36). Catalysed by phosphopantothenoylcysteine decarboxylase: Ppcdc (108626857).
4. Pantetheine 4'-phosphate => Dephospho-CoA. ATP + Pantetheine 4'-phosphate <=> Diphosphate + Dephospho-CoA (R03035, EC 2.7.7.3). Catalysed by phosphopantetheine adenylyltransferase / dephospho-CoA kinase: Ppat-Dpck (108629667).
5. Dephospho-CoA => CoA. ATP + Dephospho-CoA <=> ADP + CoA (R00130, EC 2.7.1.24). Catalysed by phosphopantetheine adenylyltransferase / dephospho-CoA kinase: Ppat-Dpck.

Molybdenum cofactor biosynthesis, GTP => molybdenum cofactor (module M00880, complete in this genome):
1. GTP => (8S)-3',8-Cyclo-7,8-dihydroguanosine 5'-triphosphate. GTP + S-Adenosyl-L-methionine + Reduced acceptor <=> (8S)-3',8-Cyclo-7,8-dihydroguanosine 5'-triphosphate + 5'-Deoxyadenosine + L-Methionine + Acceptor (R09394, EC 4.1.99.22). Catalysed by GTP 3',8-cyclase / cyclic pyranopterin monophosphate synthase: Mocs1 (108623073).
2. (8S)-3',8-Cyclo-7,8-dihydroguanosine 5'-triphosphate => Precursor Z. (8S)-3',8-Cyclo-7,8-dihydroguanosine 5'-triphosphate + H2O <=> Precursor Z + Diphosphate (R11372, EC 4.6.1.17). Catalysed by GTP 3',8-cyclase / cyclic pyranopterin monophosphate synthase: Mocs1.
3. Precursor Z => Molybdopterin. Precursor Z + 2 Thiocarboxy-[sulfur-carrier protein] <=> Molybdopterin + 2 Sulfur-carrier protein (R09395, EC 2.8.1.12). Catalysed by molybdopterin synthase catalytic subunit: Mocs2B (108626709).
4. Molybdopterin => Adenylated molybdopterin. ATP + Molybdopterin <=> Diphosphate + Adenylated molybdopterin (R09726, EC 2.7.7.75). Catalysed by gephyrin: cin (108632417).
5. Adenylated molybdopterin => Molybdoenzyme molybdenum cofactor. Adenylated molybdopterin + Molybdate <=> Molybdoenzyme molybdenum cofactor + AMP + H2O (R09735, EC 2.10.1.1). Catalysed by gephyrin: cin.

Lipoic acid biosynthesis, animals and bacteria, octanoyl-ACP => dihydrolipoyl-H => dihydrolipoyl-E2 (module M00883, complete in this genome):
1. Octanoyl-[acp] => [Glycine cleavage system H]-N6-octanoyl-L-lysine. Octanoyl-[acp] + Glycine cleavage system H <=> [Glycine cleavage system H]-N6-octanoyl-L-lysine + Acyl-carrier protein (R12428, EC 2.3.1.181). Catalysed by lipoyl(octanoyl) transferase 2: Lipt2 (108626678).
2. [Glycine cleavage system H]-N6-octanoyl-L-lysine => Dihydrolipoylprotein. [Glycine cleavage system H]-N6-octanoyl-L-lysine + [Fe-S] cluster scaffold protein carrying a [4Fe-4S]2+ cluster + 2 S-Adenosyl-L-methionine + 2 Reduced [2Fe-2S] ferredoxin + 8 H+ <=> Dihydrolipoylprotein + [Fe-S] cluster scaffold protein + 2 Hydrogen sulfide + 4 Fe2+ + 2 L-Methionine + 2 5'-Deoxyadenosine + 2 Oxidized [2Fe-2S] ferredoxin (R12424, EC 2.8.1.8). Catalysed by lipoyl synthase: Las (108630432).
3. Dihydrolipoylprotein => Enzyme N6-(dihydrolipoyl)lysine. Dihydrolipoylprotein + Lipoyl-carrier protein E2 <=> Glycine cleavage system H + Enzyme N6-(dihydrolipoyl)lysine (R12432, EC 2.3.1.204). Catalysed by lipoyltransferase 1: Lipt1 (108625391).

Glutathione biosynthesis, glutamate => glutathione (module M00118, complete in this genome):
1. L-Glutamate => gamma-L-Glutamyl-L-cysteine. ATP + L-Glutamate + L-Cysteine <=> ADP + Orthophosphate + gamma-L-Glutamyl-L-cysteine (R00894, EC 6.3.2.2). Catalysed by glutamate---cysteine ligase catalytic subunit: Gclc (108626090); glutamate---cysteine ligase regulatory subunit: Gclm (108628846).
2. gamma-L-Glutamyl-L-cysteine => Glutathione. ATP + gamma-L-Glutamyl-L-cysteine + Glycine <=> ADP + Orthophosphate + Glutathione (R00497, EC 6.3.2.3). Catalysed by glutathione synthase: 108623194, 108631461.

Ascorbate biosynthesis, animals, glucose-1P => ascorbate (module M00129, partly present):
1. D-Glucose 1-phosphate => UDP-glucose. UTP + D-Glucose 1-phosphate <=> Diphosphate + UDP-glucose (R00289, EC 2.7.7.9). Catalysed by UTP--glucose-1-phosphate uridylyltransferase: UGP (108630212).
2. UDP-glucose => UDP-glucuronate. UDP-glucose + H2O + 2 NAD+ <=> UDP-glucuronate + 2 NADH + 2 H+ (R00286, EC 1.1.1.22). Catalysed by UDPglucose 6-dehydrogenase: sgl (108632597).
3. UDP-glucuronate => beta-D-Glucuronoside. UDP-glucuronate + ROH <=> UDP + beta-D-Glucuronoside (R01383, EC 2.4.1.17). Catalysed by glucuronosyltransferase: 108621938, 108622329, 108623381, 108623565, 108623566, 108625791, 108628453, 108628665, 108628681, 108628867.
4. beta-D-Glucuronoside => D-Glucuronate. H2O + beta-D-Glucuronoside <=> D-Glucuronate + Alcohol (R01478, EC 3.2.1.31). Catalysed by beta-glucuronidase: 108628179.
5. D-Glucuronate => L-Gulonate. L-Gulonate + NADP+ <=> D-Glucuronate + NADPH + H+ (R01481, EC 1.1.1.2). Catalysed by alcohol dehydrogenase (NADP+): 108628373, 108631884.
6. L-Gulonate => L-Gulono-1,4-lactone. L-Gulono-1,4-lactone + H2O <=> L-Gulonate (R02933, EC 3.1.1.17). Catalysed by gluconolactonase: 108622587, 108632714.
7. L-Gulono-1,4-lactone => Ascorbate. Reaction R03184 then R00647 or R10053. No gene is listed for this step.

De novo pyrimidine biosynthesis, glutamine (+ PRPP) => UMP (module M00051, partly present):
1. L-Glutamine => Carbamoyl phosphate. 2 ATP + L-Glutamine + HCO3- + H2O <=> 2 ADP + Orthophosphate + L-Glutamate + Carbamoyl phosphate (R00575, EC 6.3.5.5). Catalysed by carbamoyl-phosphate synthase / aspartate carbamoyltransferase / dihydroorotase: rudimentary (108632047).
2. Carbamoyl phosphate => N-Carbamoyl-L-aspartate. Carbamoyl phosphate + L-Aspartate <=> Orthophosphate + N-Carbamoyl-L-aspartate (R01397, EC 2.1.3.2). Catalysed by carbamoyl-phosphate synthase / aspartate carbamoyltransferase / dihydroorotase: rudimentary.
3. N-Carbamoyl-L-aspartate => (S)-Dihydroorotate. (S)-Dihydroorotate + H2O <=> N-Carbamoyl-L-aspartate (R01993, EC 3.5.2.3). Catalysed by carbamoyl-phosphate synthase / aspartate carbamoyltransferase / dihydroorotase: rudimentary.
4. (S)-Dihydroorotate => Orotate. (S)-Dihydroorotate + Quinone <=> Orotate + Hydroquinone (R01868, EC 1.3.5.2). Catalysed by dihydroorotate dehydrogenase: Dhod (108630623).
5. Orotate + 5-Phospho-alpha-D-ribose 1-diphosphate => Orotidine 5'-phosphate. Orotidine 5'-phosphate + Diphosphate <=> Orotate + 5-Phospho-alpha-D-ribose 1-diphosphate (R01870, EC 2.4.2.10). Catalysed by uridine monophosphate synthetase: r-l (108629791).
6. Orotidine 5'-phosphate => UMP. Orotidine 5'-phosphate <=> UMP + CO2 (R00965, EC 4.1.1.23). Catalysed by uridine monophosphate synthetase: r-l.

Heme biosynthesis, bacteria, glutamyl-tRNA => coproporphyrin III => heme (module M00926, partly present):
1. L-Glutamyl-tRNA(Glu) => (S)-4-Amino-5-oxopentanoate. Reaction R04109. No gene is listed for this step.
2. (S)-4-Amino-5-oxopentanoate => 5-Aminolevulinate. Reaction R02272. No gene is listed for this step.
3. 5-Aminolevulinate => Porphobilinogen. Reaction R00036 (Pbgs), as in step 2 of module M00868.
4. Porphobilinogen => Hydroxymethylbilane. Reaction R00084 (l(3)02640), as in step 3 of module M00868.
5. Hydroxymethylbilane => Uroporphyrinogen III. Reaction R03165 (Uros1), as in step 4 of module M00868.
6. Uroporphyrinogen III => Coproporphyrinogen III. Reaction R03197 (Urod), as in step 5 of module M00868.
7. Coproporphyrinogen III => Coproporphyrin III. Coproporphyrinogen III + 3 Oxygen <=> Coproporphyrin III + 3 Hydrogen peroxide (R04178, EC 1.3.3.15). Catalysed by protoporphyrinogen/coproporphyrinogen III oxidase: Ppox.
8. Coproporphyrin III => Fe-coproporphyrin III. Fe-coproporphyrin III + 2 H+ <=> Coproporphyrin III + Fe2+ (R11329, EC 4.99.1.9). Catalysed by protoporphyrin/coproporphyrin ferrochelatase: FeCH.
9. Fe-coproporphyrin III => Heme. Reaction R11522. No gene is listed for this step.

Lipoic acid biosynthesis, plants and bacteria, octanoyl-ACP => dihydrolipoyl-E2/H (module M00881, partly present):
1. Octanoyl-[acp] => [Lipoyl-carrier protein E2]-N6-octanoyl-L-lysine. Octanoyl-[acp] + Lipoyl-carrier protein E2 <=> [Lipoyl-carrier protein E2]-N6-octanoyl-L-lysine + Acyl-carrier protein (R12427, EC 2.3.1.181). Catalysed by lipoyltransferase 1: Lipt1.
2. [Lipoyl-carrier protein E2]-N6-octanoyl-L-lysine => Enzyme N6-(dihydrolipoyl)lysine. [Lipoyl-carrier protein E2]-N6-octanoyl-L-lysine + [Fe-S] cluster scaffold protein carrying a [4Fe-4S]2+ cluster + 2 S-Adenosyl-L-methionine + 2 Reduced [2Fe-2S] ferredoxin + 8 H+ <=> Enzyme N6-(dihydrolipoyl)lysine + [Fe-S] cluster scaffold protein + 2 Hydrogen sulfide + 4 Fe2+ + 2 L-Methionine + 2 5'-Deoxyadenosine + 2 Oxidized [2Fe-2S] ferredoxin (R12423, EC 2.8.1.8). Catalysed by lipoyl synthase: Las.
3. From the substrate of step 1: Octanoyl-[acp] => [Glycine cleavage system H]-N6-octanoyl-L-lysine. Reaction R12428 (Lipt2), as in step 1 of module M00883.
4. [Glycine cleavage system H]-N6-octanoyl-L-lysine => Dihydrolipoylprotein. Reaction R12424 (Las), as in step 2 of module M00883.

Further reactions:
  L-Glutamate => L-Glutamyl-tRNA(Glu). tRNA(Glu) + L-Glutamate + ATP <=> L-Glutamyl-tRNA(Glu) + Diphosphate + AMP (R05578, EC 6.1.1.17). Catalysed by glutamyl-tRNA synthetase: GluRS-m (108626082); bifunctional glutamyl/prolyl-tRNA synthetase: GluProRS (108623385).
  Malonyl-[acp] methyl ester => 3-Ketoglutaryl-[acp] methyl ester. Malonyl-[acp] methyl ester + Malonyl-[acyl-carrier protein] <=> 3-Ketoglutaryl-[acp] methyl ester + CO2 + Acyl-carrier protein (R10115, EC 2.3.1.179). Catalysed by 3-oxoacyl-[acyl-carrier-protein] synthase II: 108623470.
  Glutaryl-[acp] methyl ester => 3-Ketopimeloyl-[acp] methyl ester. Glutaryl-[acp] methyl ester + Malonyl-[acyl-carrier protein] <=> 3-Ketopimeloyl-[acp] methyl ester + CO2 + Acyl-carrier protein (R10119, EC 2.3.1.179). Catalysed by 3-oxoacyl-[acyl-carrier-protein] synthase II: 108623470.
  Riboflavin => FMN. ATP + Riboflavin <=> ADP + FMN (R00549, EC 2.7.1.26). Catalysed by riboflavin kinase: Rfk (108626083).
  FMN => FAD. ATP + FMN <=> Diphosphate + FAD (R00161, EC 2.7.7.2). Catalysed by FAD synthetase: 108624896, 108626240.
  5-Methoxy-2-methyl-3-(all-trans-polyprenyl)benzene-1,4-diol => 3-Demethylubiquinol. 5-Methoxy-2-methyl-3-(all-trans-polyprenyl)benzene-1,4-diol + Reduced acceptor + Oxygen <=> 3-Demethylubiquinol + Acceptor + H2O (R12067, EC 1.14.99.60). Catalysed by 3-demethoxyubiquinol 3-hydroxylase: Coq7.
  Cob(II)yrinate a,c diamide => Adenosyl cobyrinate a,c diamide. 2 ATP + 2 Cob(II)yrinate a,c diamide + [Reduced NADPH---hemoprotein reductase] <=> 2 Triphosphate + 2 Adenosyl cobyrinate a,c diamide + [Oxidized NADPH---hemoprotein reductase] (R12184, EC 2.5.1.17). Catalysed by cob(I)alamin adenosyltransferase: 108632261.
  L-Tryptophan => L-Formylkynurenine. L-Tryptophan + Oxygen <=> L-Formylkynurenine (R00678, EC 1.13.11.11). Catalysed by tryptophan 2,3-dioxygenase: vermilion (108632607).
  L-Formylkynurenine => L-Kynurenine. L-Formylkynurenine + H2O <=> Formate + L-Kynurenine (R01959, EC 3.5.1.9). Catalysed by arylformamidase: KFase (108632593).
  L-Kynurenine => 3-Hydroxy-L-kynurenine. L-Kynurenine + Oxygen + NADPH + H+ <=> 3-Hydroxy-L-kynurenine + NADP+ + H2O (R01960, EC 1.14.13.9). Catalysed by kynurenine 3-monooxygenase: cn (108630152).
  Deamino-NAD+ => NAD+. ATP + Deamino-NAD+ + L-Glutamine + H2O <=> AMP + Diphosphate + NAD+ + L-Glutamate (R00257, EC 6.3.5.1). Catalysed by NAD+ synthase (glutamine-hydrolysing): Nadsyn (108630155).
  D-Fructose 6-phosphate => D-Mannose 6-phosphate. D-Mannose 6-phosphate <=> D-Fructose 6-phosphate (R00772, EC 5.3.1.8). Catalysed by mannose-6-phosphate isomerase: Mpi (108628355).
  D-Mannose 6-phosphate <=> D-Mannose 1-phosphate (R01818, EC 5.4.2.8). Catalysed by phosphomannomutase: Pmm2 (108625090).
  D-Mannose 1-phosphate => GDP-mannose. GTP + D-Mannose 1-phosphate <=> Diphosphate + GDP-mannose (R00885, EC 2.7.7.13). Catalysed by mannose-1-phosphate guanylyltransferase: Gmppa (108629727), Gmppb (108631250).
  Dihydropteroate => Dihydrofolate. ATP + Dihydropteroate + L-Glutamate <=> ADP + Orthophosphate + Dihydrofolate (R02237, EC 6.3.2.17). Catalysed by folylpolyglutamate synthase: Fpgs1 (108625335).
  Dihydrofolate <=> Tetrahydrofolate. Tetrahydrofolate + NAD+ <=> Dihydrofolate + NADH + H+ (R00936, EC 1.5.1.3). Catalysed by dihydrofolate reductase: Dhfr (108632991).
  Dihydrofolate <=> Tetrahydrofolate. Tetrahydrofolate + NADP+ <=> Dihydrofolate + NADPH + H+ (R00939, EC 1.5.1.3). Catalysed by dihydrofolate reductase: Dhfr.
  2-Oxo-3-hydroxy-4-phosphobutanoate <=> O-Phospho-4-hydroxy-L-threonine. O-Phospho-4-hydroxy-L-threonine + 2-Oxoglutarate <=> 2-Oxo-3-hydroxy-4-phosphobutanoate + L-Glutamate (R05085, EC 2.6.1.52). Catalysed by phosphoserine aminotransferase: 108624135.
  Pyridoxine phosphate => Pyridoxal phosphate. Pyridoxine phosphate + Oxygen <=> Hydrogen peroxide + Pyridoxal phosphate (R00278, EC 1.4.3.5). Catalysed by pyridoxamine 5'-phosphate oxidase: 108628602, 108628639, 108632050.
  Thiamin monophosphate => Thiamine. Thiamin monophosphate + H2O <=> Thiamine + Orthophosphate (R02135, EC 3.1.3.1). Catalysed by alkaline phosphatase: 108622163, 108622266, 108624514.
  Thiamine => Thiamin diphosphate. ATP + Thiamine <=> AMP + Thiamin diphosphate (R00619, EC 2.7.6.2). Catalysed by thiamine pyrophosphokinase: 108626305.
  L-Valine <=> 3-Methyl-2-oxobutanoic acid. L-Valine + 2-Oxoglutarate <=> 3-Methyl-2-oxobutanoic acid + L-Glutamate (R01214, EC 2.6.1.42). Catalysed by branched-chain amino acid aminotransferase: Bcat (108631561).
  3-Aminopropanal => beta-Alanine. 3-Aminopropanal + NAD+ + H2O <=> beta-Alanine + NADH + H+ (R00904, EC 1.2.1.3). Catalysed by aldehyde dehydrogenase (NAD+): 108627138, Aldh (108629258).
  7,8-Dihydroneopterin 3'-triphosphate => 7,8-Dihydroneopterin. 7,8-Dihydroneopterin 3'-triphosphate + 3 H2O <=> 7,8-Dihydroneopterin + 3 Orthophosphate (R04620, EC 3.1.3.1). Catalysed by alkaline phosphatase: 108622163, 108622266, 108624514.
  Vitamin K1 epoxide => Phylloquinone. Phylloquinone + Oxidized dithiothreitol + H2O <=> Vitamin K1 epoxide + Dithiothreitol (R03511, EC 1.17.4.4). Catalysed by vitamin-K-epoxide reductase (warfarin-sensitive): Vkor (108622863).
  Heme => Heme O. Heme + H2O + trans,trans-Farnesyl diphosphate <=> Heme O + Diphosphate (R07411, EC 2.5.1.141). Catalysed by heme o synthase: Cox10 (108633055).
  Heme O => Heme A. Heme O + H2O + 2 Acceptor <=> Heme A + 2 Reduced acceptor (R07412, EC 1.17.99.9). Catalysed by heme a synthase: 108630631.
  6-Pyruvoyltetrahydropterin => Tetrahydrobiopterin. Tetrahydrobiopterin + 2 NADP+ <=> 6-Pyruvoyltetrahydropterin + 2 NADPH + 2 H+ (R08208, EC 1.1.1.153). Catalysed by sepiapterin reductase: Sptr (108623464).
  2,3-Epoxymenaquinone => Menaquinone. 2,3-Epoxymenaquinone + Dithiothreitol <=> Menaquinone + Oxidized dithiothreitol + H2O (R09992, EC 1.17.4.4). Catalysed by vitamin-K-epoxide reductase (warfarin-sensitive): Vkor.
  NAD+ => NADP+. ATP + NAD+ <=> ADP + NADP+ (R00104, EC 2.7.1.23). Catalysed by NAD+ kinase: 108622255, 108629513, 108631388.
  Dihydrofolate <=> Folate. Dihydrofolate + NAD+ <=> Folate + NADH + H+ (R02235, EC 1.5.1.3). Catalysed by dihydrofolate reductase: Dhfr.
  Folate => Tetrahydrofolate. Tetrahydrofolate + 2 NAD+ <=> Folate + 2 NADH + 2 H+ (R00937, EC 1.5.1.3). Catalysed by dihydrofolate reductase: Dhfr.
  Tetrahydrofolate <=> THF-L-glutamate. ATP + Tetrahydrofolate + L-Glutamate <=> ADP + Orthophosphate + THF-L-glutamate (R00942, EC 6.3.2.17). Catalysed by folylpolyglutamate synthase: Fpgs1.
  Folate => Tetrahydrofolate. Tetrahydrofolate + 2 NADP+ <=> Folate + 2 NADPH + 2 H+ (R00940, EC 1.5.1.3). Catalysed by dihydrofolate reductase: Dhfr.
  Dihydrofolate <=> Folate. Dihydrofolate + NADP+ <=> Folate + NADPH + H+ (R02236, EC 1.5.1.3). Catalysed by dihydrofolate reductase: Dhfr.
  Enzyme N6-(dihydrolipoyl)lysine <=> Enzyme N6-(lipoyl)lysine. Enzyme N6-(dihydrolipoyl)lysine + NAD+ <=> Enzyme N6-(lipoyl)lysine + NADH + H+ (R07618, EC 1.8.1.4). Catalysed by dihydrolipoyl dehydrogenase: 108630908.
  Pyridoxal <=> Pyridoxal phosphate. Pyridoxal phosphate + H2O <=> Pyridoxal + Orthophosphate (R00173, EC 3.1.3.74). Catalysed by pyridoxal phosphate phosphatase PHOSPHO2: 108631509.
  Pyridoxal <=> Pyridoxal phosphate. ATP + Pyridoxal <=> ADP + Pyridoxal phosphate (R00174, EC 2.7.1.35). Catalysed by pyridoxine kinase: Pdxk (108631408).
  L-Methionine => S-Adenosyl-L-methionine. Orthophosphate + Diphosphate + S-Adenosyl-L-methionine <=> ATP + L-Methionine + H2O (R00177, EC 2.5.1.6). Catalysed by S-adenosylmethionine synthetase: 108622552, Sam-S (108629280).
  Nicotinate => Nicotinate D-ribonucleotide. Nicotinate D-ribonucleotide + Diphosphate + ADP + Orthophosphate <=> Nicotinate + 5-Phospho-alpha-D-ribose 1-diphosphate + ATP + H2O + H+ (R01724, EC 6.3.4.21). Catalysed by nicotinate phosphoribosyltransferase: Naprt (108632084).
  Cob(I)alamin => Cobamide coenzyme. ATP + Cob(I)alamin <=> Triphosphate + Cobamide coenzyme (R01492, EC 2.5.1.17). Catalysed by cob(I)alamin adenosyltransferase: 108632261.
  Pyridoxine <=> Pyridoxine phosphate. ATP + Pyridoxine <=> ADP + Pyridoxine phosphate (R01909, EC 2.7.1.35). Catalysed by pyridoxine kinase: Pdxk.
  Pyridoxine <=> Pyridoxine phosphate. Pyridoxine + Orthophosphate <=> Pyridoxine phosphate + H2O (R01911, EC 3.1.3.74). Catalysed by pyridoxal phosphate phosphatase PHOSPHO2: 108631509.
  Retinol <=> Retinal. Retinol + NAD+ <=> Retinal + NADH + H+ (R02124, EC 1.1.1.105). Catalysed by all-trans-retinol dehydrogenase (NAD+): 108622835, 108625536, 108625537, firl (108625601).
  3-(4-Hydroxyphenyl)pyruvate => Homogentisate. 3-(4-Hydroxyphenyl)pyruvate + Oxygen <=> Homogentisate + CO2 (R02521, EC 1.13.11.27). Catalysed by 4-hydroxyphenylpyruvate dioxygenase: Hpd (108625363).
  L-Cysteine => [Enzyme]-S-sulfanylcysteine. [Enzyme]-cysteine + L-Cysteine <=> [Enzyme]-S-sulfanylcysteine + L-Alanine (R07460, EC 2.8.1.7). Catalysed by cysteine desulfurase: Nfs1 (108631129).
  Retinol <=> Retinal. Retinol + NADP+ <=> Retinal + NADPH + H+ (R08379, EC 1.1.1.300). Catalysed by retinol dehydrogenase 12: 108625192, 108629140; retinol dehydrogenase 13: 108623764.
  7,8-Dihydrobiopterin => Tetrahydrobiopterin. Tetrahydrobiopterin + NADP+ <=> 7,8-Dihydrobiopterin + NADPH + H+ (R11765, EC 1.5.1.3). Catalysed by dihydrofolate reductase: Dhfr.
  THF-polyglutamate <=> THF-polyglutamate. ATP + THF-polyglutamate(n) + L-Glutamate <=> ADP + Orthophosphate + THF-polyglutamate(n+1) (R04241, EC 6.3.2.17). Catalysed by folylpolyglutamate synthase: Fpgs1.

Modules complete in this genome:
  Ubiquinone biosynthesis, eukaryotes, 4-hydroxybenzoate + polyprenyl-PP => ubiquinone (M00128)
  Adenine ribonucleotide biosynthesis, IMP => ADP,ATP (M00049)
  Pyrimidine ribonucleotide biosynthesis, UMP => UDP/UTP,CDP/CTP (M00052)
  C1-unit interconversion, eukaryotes (M00141)
  Glutathione biosynthesis, glutamate => glutathione (M00118)
  Coenzyme A biosynthesis, pantothenate => CoA (M00120)
  Heme biosynthesis, animals and fungi, glycine => heme (M00868)
  Lipoic acid biosynthesis, eukaryotes, octanoyl-ACP => dihydrolipoyl-H (M00882)
  Lipoic acid biosynthesis, animals and bacteria, octanoyl-ACP => dihydrolipoyl-H => dihydrolipoyl-E2 (M00883)
  Molybdenum cofactor biosynthesis, GTP => molybdenum cofactor (M00880)
